Pyruvate metabolism in an organism or community that the file does not name
Subsystem of SRR9275396.asm1 (Gibbons-Lab/2021_microbiome_course_data), a genome-scale metabolic model of an organism or community that the file does not name. It holds 18 reactions and 23 genes.
The model file names no subsystems; reactions are grouped by the subsystem or pathway that their identifiers have in BiGG, VMH, KEGG or MetaCyc, so a group may be only a fragment of its pathway.

1. AADb
   Acetate + ATP <=> Acetyl-adenylate + Diphosphate  (cytosol)
   Genes: k141_59_18

2. AADa
   Acetyl-adenylate + CoA <=> Acetyl-CoA + AMP  (cytosol)
   Genes: k141_59_18

3. Acetaldehyde dehydrogenase (acetylating) (ACALD), EC 1.2.1.10
   Acetaldehyde + CoA + NAD+ <=> Acetyl-CoA + H+ + NADH  (cytosol)
   Genes: k141_112_19 or k141_31_69

4. Phosphotransacetylase (PTAr), EC 2.3.1.8
   Acetyl-CoA + Phosphate <=> Acetyl phosphate + CoA  (cytosol)
   Genes: k141_103_61 or k141_10_18 or k141_12_78

5. Acetate kinase (ACKr), EC 2.7.2.1, 2.7.2.15
   Acetate + ATP <=> Acetyl phosphate + ADP  (cytosol)
   Genes: k141_103_62 or k141_40_43

6. Succinyl-CoA:acetate CoA transferase (SUCOAACTr), EC 2.8.3.18
   Acetate + Succinyl-CoA <=> Acetyl-CoA + Succinate  (cytosol)
   Genes: k141_153_13

7. 2-alpha-Hydroxyethylthiamine diphosphate lipoamide (ACLS_d)
   Hydroxy ethyl Thiamin diphosphate + Lipoamide <=> S-Acetyldihydrolipoamide + Thiamine diphosphate  (cytosol)

8. Acetyl-CoA synthetase (ACS), EC 6.2.1.1
   Acetate + ATP + CoA => Acetyl-CoA + AMP + Diphosphate  (cytosol)
   Genes: k141_59_18

9. Aldose reductase (acetol) (ALR3)
   Acetol cytosol + H+ + NADPH => (S)-Propane-1,2-diol + NADP+  (cytosol)
   Genes: k141_112_19

10. D-lactate dehydrogenase (LDH_D), EC 1.1.1.28
   D-Lactate + NAD+ <=> H+ + NADH + Pyruvate  (cytosol)
   Genes: k141_115_5

11. D3AIBT
   D-3-Amino-isobutanoate + Pyruvate <=> 2-Methyl-3-oxopropanoate + L-Alanine  (cytosol)

12. Pyruvate formate lyase (PFL), EC 2.3.1.54
   CoA + Pyruvate => Acetyl-CoA + Formate  (cytosol)
   Genes: k141_40_84 or k141_71_9 or (k141_40_83 and k141_40_84) or (k141_71_10 and k141_71_9)

13. Pyruvate flavodoxin oxidoreductase (PFOR), EC 1.2.7.-, 1.2.7.1
   CoA + Flavodoxin (oxidized) - obsolete + H+ + Pyruvate => Acetyl-CoA + CO2 + Flavodoxin (reduced) - obsolete  (cytosol)
   Genes: k141_110_15 and k141_142_12

14. Sodium transport out via ABC system (NAabcO), EC 3.6.3.15, 3.6.3.7
   ATP [cytosol] + H2O [cytosol] + Sodium [cytosol] => ADP [cytosol] + H+ [cytosol] + Sodium [extracellular space] + Phosphate [cytosol]
   Genes: k141_29_102 or (k141_94_4 and k141_94_5)

15. Oxaloacetate decarboxylase (OAADC), EC 1.1.1.38, 1.1.1.40, 4.1.1.3
   H+ + Oxaloacetate => CO2 + Pyruvate  (cytosol)
   Genes: k141_10_18 or k141_115_16 or (k141_115_16 and k141_125_29)

16. Oxaloacetate decarboxylase sodium pump (OAADCS)
   H+ [cytosol] + 2 Sodium [cytosol] + Oxaloacetate [cytosol] => CO2 [cytosol] + 2 Sodium [periplasm] + Pyruvate [cytosol]
   Genes: k141_115_16 and k141_91_2

17. Alcohol dehydrogenase  reverse rxn  acetaldehyde   ethanol (ALCD2ir), EC 1.1.1.1, 1.1.1.71
   Acetaldehyde + H+ + NADH <=> Ethanol + NAD+  (cytosol)
   Genes: k141_78_12

18. Alcohol dehydrogenase (ethanol) (ALCD2x), EC 1.1.1.1, 1.1.1.71
   Ethanol + NAD+ <=> Acetaldehyde + H+ + NADH  (cytosol)
   Genes: k141_112_19 or k141_31_69

Genes: k141_59_18, k141_112_19, k141_31_69, k141_103_62, k141_40_43, k141_78_12, k141_115_5, k141_29_102, k141_94_4, k141_94_5, k141_10_18, k141_115_16, k141_125_29, k141_91_2, k141_40_84, k141_71_9, k141_40_83, k141_71_10, k141_110_15, k141_142_12, k141_103_61, k141_12_78, k141_153_13